gapfilled_cpd00050_c0 (C-CoMP-STC/GEM-mit1002): D-Alanine metabolism
Organism: an organism or community that the file does not name
3 reactions and 3 genes.
The model file names no subsystems; reactions are grouped by the subsystem or pathway that their identifiers have in BiGG, VMH, KEGG or MetaCyc, so a group may be only a fragment of its pathway.

1. alanine racemase (rxn00283_c0), EC 5.1.1.1
   L-Alanine <-> D-Alanine  (cytosol)
   Genes: 527

2. D-Alanine:2-oxoglutarate aminotransferase (rxn00849_c0), EC 2.6.1.21
   2-Oxoglutarate + D-Alanine <-> Pyruvate + D-Glutamate  (cytosol)
   Genes: 2211

3. D-AlanineD-Alanine ligase (ADP-forming) (rxn00851_c0), EC 6.3.2.4
   ATP + 2 D-Alanine -> ADP + Phosphate + H+ + Ala-Ala  (cytosol)
   Genes: 2920